One subsystem of Photobacterium profundum SS9 (ModelSEED/ProjectNotebooks), a genome-scale metabolic model of Photobacterium profundum SS9: 3 reactions and 4 genes.
The model file names no subsystems; reactions are grouped by the subsystem or pathway that their identifiers have in BiGG, VMH, KEGG or MetaCyc, so a group may be only a fragment of its pathway.

1. thiosulfate:cyanide sulfurtranserase, EC 2.8.1.1
   HCN + H2S2O3 ⇌ Sulfite + Thiocyanate  (cytosol)
   Genes: peg_2377

2. hydrogen-sulfide:NADP+ oxidoreductase, EC 1.8.1.2, 1.8.2.2
   3 NADPH + Sulfite + 4 H+ → H2S + 3 NADP + 3 H2O  (cytosol)
   Genes: peg_5527 and peg_5528

3. adenosine 3',5'-bisphosphate,sulfite:oxidized-thioredoxin oxidoreductase, EC 1.8.4.8
   trdrd + 3-phosphoadenylylsulfate → Adenosine 3-5-bisphosphate + trdox + Sulfite  (cytosol)
   Genes: peg_5526

Subsystem: Sulfur metabolism